# Cardiolipin Biosynthesis CL(12:0/13:0/17:0/a-17:0) (SMP0189568)

Organism: Homo sapiens
Category: Metabolite Pathway / Metabolic

## Summary
Cardiolipin (CL) is an important component of the inner mitochondrial membrane where it constitutes about 20% of the total lipid composition. It is essential for the optimal function of numerous enzymes that are involved in mitochondrial energy metabolism (Wikipedia). Cardiolipin biosynthesis occurs mainly in the mitochondria, but there also exists an alternative synthesis route for CDP-diacylglycerol that takes place in the endoplasmic reticulum. This second route may supplement this pathway. All membrane-localized enzymes are coloured dark green in the image. First, dihydroxyacetone phosphate (or glycerone phosphate) from glycolysis is used by the cytosolic enzyme glycerol-3-phosphate dehydrogenase [NAD(+)] to synthesize sn-glycerol 3-phosphate. Second, the mitochondrial outer membrane enzyme glycerol-3-phosphate acyltransferase esterifies an acyl-group to the sn-1 position of sn-glycerol 3-phosphate to form 1-acyl-sn-glycerol 3-phosphate (lysophosphatidic acid or LPA). Third, the enzyme 1-acyl-sn-glycerol-3-phosphate acyltransferase converts LPA into phosphatidic acid (PA or 1,2-diacyl-sn-glycerol 3-phosphate) by esterifying an acyl-group to the sn-2 position of the glycerol backbone. PA is then transferred to the inner mitochondrial membrane to continue cardiolipin synthesis. Fourth, magnesium-dependent phosphatidate cytidylyltransferase catalyzes the conversion of PA into CDP-diacylglycerol. Fifth, CDP-diacylglycerol--glycerol-3-phosphate 3-phosphatidyltransferase synthesizes phosphatidylglycerophosphate (PGP). Sixth, phosphatidylglycerophosphatase and protein-tyrosine phosphatase dephosphorylates PGP to form phosphatidylglycerol (PG). Last, cardiolipin synthase catalyzes the synthesis of cardiolipin by transferring a phosphatidyl group from a second CDP-diacylglycerol to PG. It requires a divalent metal cation cofactor.

## References
PMID 16678169, PMID 21173190, PMID 22409430, PMID 18238778, PMID 24549054, PMID 7772607, PMID 14702039, PMID 17974005